One subsystem of Path2Models BMID000000140691, a genome-scale metabolic model of Rickettsia rickettsii str. Colombia: 1 reaction and 1 gene.
The model assigns no subsystems; reactions are grouped by the KEGG pathway of their KEGG reaction, so a group may be only a fragment of its pathway. Arrows are two-way because the pipeline did not curate directions.

reaction | equation | compartment | EC | gene rule | PMID
dTDP-6-deoxy-L-talose:NADP+ 4-oxidoreductase | H(+) + dTDP-4-dehydro-6-deoxy-L-mannose(2-) + NADPH <-> NADP(+) + dTDP-6-deoxy-beta-L-mannose | intracellular | 1.1.1.133, 1.1.1.134 | RPL_02570 | -

Subsystem: Polyketide sugar unit biosynthesis